Transport in Klebsiella pneumoniae subsp pneumoniae ST258 K26BO
Subsystem of AGORA2 Klebsiella pneumoniae subsp pneumoniae ST258 K26BO, a genome-scale metabolic model of Klebsiella pneumoniae subsp pneumoniae ST258 K26BO, version 2.01. It holds 4 reactions.
Reactions are grouped by the subsystem they have in other AGORA2 strains.

1. Benzoate Transport (Diffusion), periplasmatic
   benzoate [periplasm] <-> benzoate [cytoplasm]

2. Mucolactone diffusion extracellular to periplasm
   mucolactone [extracellular] <-> mucolactone [periplasm]

3. Mucolactone transport in via proton symport reversible periplasmatic
   H+ [periplasm] + mucolactone [periplasm] <-> H+ [cytoplasm] + mucolactone [cytoplasm]

4. Trimethylamine N-oxide transport via proton symport, reversible, periplasmatic
   H+ [periplasm] + Trimethylamine N-oxide [periplasm] <-> H+ [cytoplasm] + Trimethylamine N-oxide [cytoplasm]